Arginine and proline metabolism in Parabacteroides johnsonii DSM 18315
Subsystem of . (ModelSEED/MicrobiomeNotebooks), a genome-scale metabolic model of Parabacteroides johnsonii DSM 18315. It holds 26 reactions and 21 genes.
The model file names no subsystems; reactions are grouped by the subsystem or pathway that their identifiers have in BiGG, VMH, KEGG or MetaCyc, so a group may be only a fragment of its pathway.

1. carbamoyl-phosphate:N2-succinyl-L-ornithine carbamoyltransferase, EC 2.1.3.11
   H+ + Carbamoylphosphate + N2-Succinyl-L-ornithine → Phosphate + N-Succinyl-L-citrulline  (cytosol)
   Genes: HENFFC_00095

2. Proline dehydrogenase, EC 1.5.99.8
   FAD + L-Proline ⇌ FADH2 + 1-Pyrroline-5-carboxylate  (cytosol)
   Genes: HENFFC_00135

3. L-Proline:NADP+ 5-oxidoreductase, EC 1.5.1.2
   NADP + L-Proline ⇌ NADPH + 2 H+ + 1-Pyrroline-5-carboxylate  (cytosol)
   Genes: HENFFC_00140

4. L-Proline:NAD+ 5-oxidoreductase, EC 1.5.1.2
   NAD + L-Proline ⇌ NADH + 2 H+ + 1-Pyrroline-5-carboxylate  (cytosol)
   Genes: HENFFC_00140

5. L-arginine carboxy-lyase (agmatine-forming), EC 4.1.1.19
   L-Arginine + H+ → CO2 + Agmatine  (cytosol)
   Genes: HENFFC_10705

6. Agmatine iminohydrolase, EC 3.5.3.12
   H2O + Agmatine → NH3 + N-Carbamoylputrescine  (cytosol)
   Genes: HENFFC_08095

7. N-Carbamoylputrescine amidohydrolase, EC 3.5.1.53
   H2O + 2 H+ + N-Carbamoylputrescine → CO2 + NH3 + Putrescine  (cytosol)
   Genes: HENFFC_08090

8. acetyl-CoA:putrescine N-acetyltransferase, EC 2.3.1.57
   Acetyl-CoA + Putrescine → CoA + H+ + N-Acetylputrescine  (cytosol)
   Genes: HENFFC_07625

9. putrescine:2-oxoglutarate aminotransferase, EC 2.6.1.29, 2.6.1.82
   2-Oxoglutarate + Putrescine ⇌ L-Glutamate + 4-Aminobutanal  (cytosol)
   Genes: HENFFC_05045

10. ATP:L-glutamate 5-phosphotransferase, EC 2.7.2.11
   ATP + L-Glutamate → ADP + L-Glutamyl 5-phosphate  (cytosol)
   Genes: HENFFC_00110

11. L-glutamate-5-semialdehyde:NADP+ 5-oxidoreductase (phosphorylating), EC 1.2.1.41
   NADPH + H+ + L-Glutamyl 5-phosphate → NADP + Phosphate + L-Glutamate5-semialdehyde  (cytosol)
   Genes: HENFFC_00100

12. L-Glutamate 5-semialdehyde:NAD+ oxidoreductase, EC 1.2.1.88, 1.5.1.12
   H2O + NAD + L-Glutamate5-semialdehyde → NADH + L-Glutamate + 2 H+  (cytosol)
   Genes: HENFFC_00130 or HENFFC_00130

13. Acetyl-CoA:L-glutamate N-acetyltransferase, EC 2.3.1.1
   Acetyl-CoA + L-Glutamate → CoA + H+ + N-Acetyl-L-glutamate  (cytosol)
   Genes: HENFFC_12355 or HENFFC_12650 or HENFFC_17080

14. ATP:N-acetyl-L-glutamate 5-phosphotransferase, EC 2.7.2.8
   ATP + N-Acetyl-L-glutamate ⇌ ADP + n-acetylglutamyl-phosphate  (cytosol)
   Genes: HENFFC_10450

15. N-acetyl-L-glutamate-5-semialdehyde:NADP+ 5-oxidoreductase (phosphrylating), EC 1.2.1.38
   NADPH + H+ + n-acetylglutamyl-phosphate → NADP + Phosphate + 2-Acetamido-5-oxopentanoate  (cytosol)
   Genes: HENFFC_00175 or HENFFC_00175

16. N2-Acetyl-L-ornithine:2-oxoglutarate aminotransferase, EC 2.6.1.11
   L-Glutamate + 2-Acetamido-5-oxopentanoate → 2-Oxoglutarate + N-Acetylornithine  (cytosol)

17. carbamoyl-phosphate:N2-acetyl-L-ornithine carbamoyltransferase, EC 2.1.3.9
   Carbamoylphosphate + N-Acetylornithine → Phosphate + H+ + N-Acetyl-L-citrulline  (cytosol)
   Genes: HENFFC_00095

18. N-acetyl-L-citrulline amidohydrolase, EC 3.5.1.16
   H2O + N-Acetyl-L-citrulline ⇌ Acetate + Citrulline  (cytosol)
   Genes: HENFFC_15455

19. N2-Acetyl-L-ornithine amidohydrolase, EC 3.5.1.14, 3.5.1.16
   H2O + N-Acetylornithine ⇌ Acetate + Ornithine  (cytosol)
   Genes: HENFFC_15455

20. L-glutamate 5-semialdehyde dehydratase (spontaneous)
   L-Glutamate5-semialdehyde → H2O + H+ + 1-Pyrroline-5-carboxylate  (cytosol)

21. 4-Aminobutyraldehyde:NAD+ oxidoreductase, EC 1.2.1.3
   H2O + NADP + 4-Aminobutanal → NADPH + 2 H+ + GABA  (cytosol)
   Genes: HENFFC_06465

22. 4-aminobutanal:NAD+ 1-oxidoreductase, EC 1.2.1.-, 1.2.1.19, 1.2.1.3
   H2O + NAD + 4-Aminobutanal → NADH + 2 H+ + GABA  (cytosol)
   Genes: HENFFC_06465

23. carboxyspermidine:NADP+ oxidoreductase, EC 1.5.1.-, 1.5.1.43
   NADPH + H+ + Putrescine + L-Aspartate4-semialdehyde ⇌ H2O + NADP + (2S)-2-amino-5-[(3-aminopropyl)amino]pentanoate  (cytosol)
   Genes: HENFFC_03155

24. carboxyspermidine carboxy-lyase (spermidine-forming), EC 4.1.1.-, 4.1.1.96
   H+ + (2S)-2-amino-5-[(3-aminopropyl)amino]pentanoate → CO2 + Spermidine  (cytosol)
   Genes: HENFFC_07130

25. L-Arginine amidinohydrolase, EC 3.5.3.1
   H2O + L-Arginine → Ornithine + Urea  (cytosol)
   Genes: HENFFC_00665

26. rxn05129
   Phosphocreatine → Phosphate + Creatinine  (cytosol)